KBase model GCF_000266945.1: Fructose and mannose metabolism
Organism: Desulfomonile tiedjei DSM 6799
6 reactions and 9 genes.
The model file names no subsystems; reactions are grouped by the subsystem or pathway that their identifiers have in BiGG, VMH, KEGG or MetaCyc, so a group may be only a fragment of its pathway.

1. GDP-L-fucose:NADP+ 4-oxidoreductase (3,5-epimerizing), EC 1.1.1.271
   NADP + GDP-L-fucose <-> NADPH + H+ + GDP-4-dehydro-D-rhamnose  (cytosol)
   Genes: DESTI_RS08575
   KEGG R05692

2. D-Glucitol:NAD+ 2-oxidoreductase, EC 1.1.1.124, 1.1.1.138, 1.1.1.14
   NAD + Sorbitol <-> NADH + H+ + D-Fructose  (cytosol)
   Genes: DESTI_RS04945 and DESTI_RS04630
   KEGG R00875

3. D-Mannose 6-phosphate 1,6-phosphomutase, EC 5.4.2.8
   D-mannose-6-phosphate <-> D-Mannose1-phosphate  (cytosol)
   Genes: DESTI_RS20725 and DESTI_RS06305
   KEGG R01818

4. GTP:alpha-D-mannose-1-phosphate guanylyltransferase, EC 2.7.7.13
   GTP + D-Mannose1-phosphate <-> PPi + GDP-mannose  (cytosol)
   Genes: DESTI_RS20725
   KEGG R00885

5. GDP-mannose 4,6-hydro-lyase (GDP-4-dehydro-6-deoxy-D-mannose-forming), EC 4.2.1.47
   GDP-mannose -> H2O + GDP-4-dehydro-D-rhamnose  (cytosol)
   Genes: DESTI_RS18010
   KEGG R00888

6. GDP:D-mannose-1-phosphate guanylyltransferase, EC 2.7.7.22
   GDP + D-Mannose1-phosphate <-> Phosphate + GDP-mannose  (cytosol)
   Genes: DESTI_RS06315 and DESTI_RS17005 and DESTI_RS13465
   KEGG R00883